One subsystem of C_beijerinckii_791 (DriesClose/Validation-PaRMMoSaHN), a genome-scale metabolic model of an organism or community that the file does not name: 38 reactions and 5 genes.

1. Succinyl-CoA:acetyl-CoA C-acyltransferase, EC 2.3.1.9, 2.3.1.16
   CoA + 3-Oxoadipyl-CoA -> Acetyl-CoA + Succinyl-CoA  (cytosol)
   Genes: HFBJIN_02335 or HFBJIN_18645

2. acetyl-CoA:propanoyl-CoA 2-C-acetyltransferase, EC 2.3.1.9, 2.3.1.16
   Acetyl-CoA + Propionyl-CoA <-> CoA + 2-Methylacetoacetyl-CoA  (cytosol)
   Genes: HFBJIN_02335 or HFBJIN_18645

3. butanoyl-CoA:acetyl-CoA C-butanoyltransferase, EC 2.3.1.9, 2.3.1.16
   Acetyl-CoA + Butyryl-CoA <-> CoA + 3-Oxohexanoyl-CoA  (cytosol)
   Genes: HFBJIN_02335 or HFBJIN_18645

4. (S)-Hydroxyhexanoyl-CoA:NAD+ oxidoreductase, EC 1.1.1.35
   NAD + (S)-Hydroxyhexanoyl-CoA <-> H+ + NADH + 3-Oxohexanoyl-CoA  (cytosol)
   Genes: HFBJIN_01740 or HFBJIN_05825 or HFBJIN_19555

5. Octanoyl-CoA:acetyl-CoA C-acyltransferase, EC 2.3.1.9, 2.3.1.16
   Acetyl-CoA + Octanoyl-CoA <-> CoA + 3-Oxodecanoyl-CoA  (cytosol)
   Genes: HFBJIN_02335 or HFBJIN_18645

6. (S)-Hydroxydecanoyl-CoA:NAD+ oxidoreductase, EC 1.1.1.35
   NAD + (S)-Hydroxydecanoyl-CoA <-> H+ + NADH + 3-Oxodecanoyl-CoA  (cytosol)
   Genes: HFBJIN_01740 or HFBJIN_05825 or HFBJIN_19555

7. myristoyl-CoA:acetylCoA C-myristoyltransferase, EC 2.3.1.9, 2.3.1.16
   Acetyl-CoA + Myristoyl-CoA <-> CoA + 3-Oxopalmitoyl-CoA  (cytosol)
   Genes: HFBJIN_02335 or HFBJIN_18645

8. (S)-3-Hydroxyhexadecanoyl-CoA:NAD+ oxidoreductase, EC 1.1.1.35
   NAD + (S)-3-Hydroxyhexadecanoyl-CoA <-> H+ + NADH + 3-Oxopalmitoyl-CoA  (cytosol)
   Genes: HFBJIN_01740 or HFBJIN_05825 or HFBJIN_19555

9. Decanoyl-CoA:acetyl-CoA C-acyltransferase, EC 2.3.1.9, 2.3.1.16
   Acetyl-CoA + Decanoyl-CoA <-> CoA + 3-Oxododecanoyl-CoA  (cytosol)
   Genes: HFBJIN_02335 or HFBJIN_18645

10. (S)-3-Hydroxydodecanoyl-CoA:NAD+ oxidoreductase, EC 1.1.1.35
   NAD + (S)-3-Hydroxydodecanoyl-CoA <-> H+ + NADH + 3-Oxododecanoyl-CoA  (cytosol)
   Genes: HFBJIN_01740 or HFBJIN_05825 or HFBJIN_19555

11. Hexanoyl-CoA:acetyl-CoA C-acyltransferase, EC 2.3.1.9, 2.3.1.16
   Acetyl-CoA + Hexanoyl-CoA <-> CoA + 3-Oxooctanoyl-CoA  (cytosol)
   Genes: HFBJIN_02335 or HFBJIN_18645

12. (S)-Hydroxyoctanoyl-CoA:NAD+ oxidoreductase, EC 1.1.1.35
   NAD + (S)-Hydroxyoctanoyl-CoA <-> H+ + NADH + 3-Oxooctanoyl-CoA  (cytosol)
   Genes: HFBJIN_01740 or HFBJIN_05825 or HFBJIN_19555

13. rxn03796, EC 2.3.1.9, 2.3.1.16
   CoA + Benzoyl acetyl-CoA <-> H+ + Acetyl-CoA + Benzoyl-CoA  (cytosol)
   Genes: HFBJIN_02335 or HFBJIN_18645

14. Acyl-CoA:acetyl-CoA C-acyltransferase, EC 2.3.1.9, 2.3.1.16
   Acetyl-CoA + Acyl-CoA <-> CoA + 3-Oxoacyl-CoA  (cytosol)
   Genes: HFBJIN_02335 or HFBJIN_18645

15. (3S)-3-Hydroxyacyl-CoA:NAD+ oxidoreductase, EC 1.1.1.35
   NAD + (S)-3-Hydroxyacyl-CoA <-> H+ + NADH + 3-Oxoacyl-CoA  (cytosol)
   Genes: HFBJIN_01740 or HFBJIN_05825 or HFBJIN_19555

16. Lauroyl-CoA:acetyl-CoA C-acyltransferase, EC 2.3.1.9, 2.3.1.16
   Acetyl-CoA + Lauroyl-CoA <-> CoA + 3-Oxotetradecanoyl-CoA  (cytosol)
   Genes: HFBJIN_02335 or HFBJIN_18645

17. (S)-3-Hydroxytetradecanoyl-CoA:NAD+ oxidoreductase, EC 1.1.1.35
   H+ + NADH + 3-Oxotetradecanoyl-CoA -> NAD + (S)-3-Hydroxytetradecanoyl-CoA  (cytosol)
   Genes: HFBJIN_01740 or HFBJIN_05825 or HFBJIN_19555

18. rxn07681, EC 2.3.1.9, 2.3.1.16
   Acetyl-CoA + OPC6-CoA <-> CoA + 3-Oxo-OPC8-CoA  (cytosol)
   Genes: HFBJIN_02335 or HFBJIN_18645

19. rxn07680, EC 1.1.1.35
   NAD + 3-Hydroxy-OPC8-CoA <-> H+ + NADH + 3-Oxo-OPC8-CoA  (cytosol)
   Genes: HFBJIN_01740 or HFBJIN_05825 or HFBJIN_19555

20. rxn07685, EC 2.3.1.9, 2.3.1.16
   Acetyl-CoA + OPC4-CoA <-> CoA + 3-Oxo-OPC6-CoA  (cytosol)
   Genes: HFBJIN_02335 or HFBJIN_18645

21. rxn07684, EC 1.1.1.35
   NAD + 3-Hydroxy-OPC6-CoA <-> H+ + NADH + 3-Oxo-OPC6-CoA  (cytosol)
   Genes: HFBJIN_01740 or HFBJIN_05825 or HFBJIN_19555

22. rxn07689, EC 2.3.1.9, 2.3.1.16
   Acetyl-CoA + (+)-7-Isojasmonic acid CoA <-> CoA + 3-Oxo-OPC4-CoA  (cytosol)
   Genes: HFBJIN_02335 or HFBJIN_18645

23. rxn07688, EC 1.1.1.35
   NAD + 3-Hydroxy-OPC4-CoA <-> H+ + NADH + 3-Oxo-OPC4-CoA  (cytosol)
   Genes: HFBJIN_01740 or HFBJIN_05825 or HFBJIN_19555

24. rxn07727, EC 2.3.1.9, 2.3.1.16
   Acetyl-CoA + (4Z,7Z,10Z,13Z,16Z,19Z)-Docosahexaenoyl-CoA <-> CoA + (6Z,9Z,12Z,15Z,18Z,21Z)-3-Oxotetracosahexa-6,9,12,15,18,21-enoyl-CoA  (cytosol)
   Genes: HFBJIN_02335 or HFBJIN_18645

25. rxn07743, EC 2.3.1.9, 2.3.1.16
   Acetyl-CoA + (4Z,7Z,10Z,13Z,16Z)-Docosapentaenoyl-CoA <-> CoA + (6Z,9Z,12Z,15Z,18Z)-3-Oxotetracosapenta-6,9,12,15,18-enoyl-CoA  (cytosol)
   Genes: HFBJIN_02335 or HFBJIN_18645

26. 7-methyl-3-oxo-6-octenoyl-CoA:acetyl-CoA C-acyltransferase, EC 2.3.1.9, 2.3.1.16
   CoA + 7-Methyl-3-oxo-6-octenoyl-CoA <-> Acetyl-CoA + 5-Methylhex-4-enoyl-CoA  (cytosol)
   Genes: HFBJIN_02335 or HFBJIN_18645

27. 3-methylcrotonyl-CoA:acetyl-CoA C-acyltransferase, EC 2.3.1.9, 2.3.1.16
   CoA + 5-Methyl-3-oxo-4-hexenoyl-CoA <-> H+ + Acetyl-CoA + Dimethylacryloyl-CoA  (cytosol)
   Genes: HFBJIN_02335 or HFBJIN_18645

28. (S)-3-Hydroxybutanoyl-CoA:NAD+ oxidoreductase, EC 1.1.1.35
   NAD + (S)-3-Hydroxybutyryl-CoA <-> H+ + NADH + Acetoacetyl-CoA  (cytosol)
   Genes: HFBJIN_01740 or HFBJIN_19555

29. 3alpha,7alpha,24-trihydroxy-5beta-cholestanoyl-CoA:NAD+ oxidoreductase, EC 1.1.1.35
   NAD + 3alpha,7alpha,24-Trihydroxy-5beta-cholestanoyl-CoA <-> H+ + NADH + 3alpha,7alpha-Dihydroxy-5beta-24-oxocholestanoyl-CoA  (cytosol)
   Genes: HFBJIN_01740 or HFBJIN_19555

30. acetyl-CoA C-acyltransferase, putative / 3-ketoacyl-CoA thiolase, putative, EC 2.3.1.9, 2.3.1.16
   CoA + 3alpha,7alpha-Dihydroxy-5beta-24-oxocholestanoyl-CoA -> Propionyl-CoA + Chenodeoxyglycocholoyl-CoA  (cytosol)
   Genes: HFBJIN_02335 or HFBJIN_18645

31. 3alpha,7alpha,12alpha,24-tetrahydroxy-5beta-cholestanoyl-CoA:NAD+ oxidoreductase, EC 1.1.1.35
   NAD + 3alpha,7alpha,12alpha,24-Tetrahydroxy-5beta-cholestanoyl-CoA <-> H+ + NADH + 3alpha,7alpha,12alpha-Trihydroxy-5beta-24-oxocholestanoyl-CoA  (cytosol)
   Genes: HFBJIN_01740 or HFBJIN_19555

32. 3alpha,7alpha,12alpha,24-tetrahydroxy-5beta-cholestanoyl-CoA:NAD+ oxidoreductase, EC 1.1.1.35
   NAD + (24R,25R)-3alpha,7alpha,12alpha,24-Tetrahydroxy-5beta-cholestan-26- oyl-CoA <-> H+ + NADH + 3alpha,7alpha,12alpha-Trihydroxy-5beta-24-oxocholestanoyl-CoA  (cytosol)
   Genes: HFBJIN_01740 or HFBJIN_19555

33. (3S)-3-Hydroxyacyl-CoA:NAD+ oxidoreductase, EC 1.1.1.35
   NAD + (Hydroxymethylphenyl)succinyl-CoA <-> H+ + NADH + Benzoylsuccinyl-CoA  (cytosol)
   Genes: HFBJIN_01740 or HFBJIN_19555

34. (S)-3-hydroxyacyl-CoA:NAD+ oxidoreductase, EC 1.1.1.35
   H+ + NADH + 3-Oxoadipyl-CoA -> NAD + (3S)-3-Hydroxyadipyl-CoA  (cytosol)
   Genes: HFBJIN_01740 or HFBJIN_19555

35. 3-hydroxy-5-methylhex-4-enoyl-CoA:NAD+ oxidoreductase, EC 1.1.1.35
   NAD + 3-Hydroxy-5-methylhex-4-enoyl-CoA <-> H+ + NADH + 5-Methyl-3-oxo-4-hexenoyl-CoA  (cytosol)
   Genes: HFBJIN_01740 or HFBJIN_19555

36. 3-hydroxyacyl-CoA dehydrogenase (3-oxooctadecanoyl-CoA), EC 1.1.1.35
   NAD + (S)-3-Hydroxyoctadecanoyl-CoA -> H+ + NADH + 3-Oxostearoyl-CoA  (cytosol)
   Genes: HFBJIN_01740 or HFBJIN_19555

37. 3-ketoacyl-CoA thiolase, EC 2.3.1.9, 2.3.1.16
   CoA + 3-Oxostearoyl-CoA -> H+ + Acetyl-CoA + Palmitoyl-CoA  (cytosol)
   Genes: HFBJIN_02335 or HFBJIN_18645

38. 3-Hydroxy-2-methylpropanoate:NAD+ oxidoreductase, EC 1.1.1.35
   NAD + (2R)-3-hydroxy-2-methylpropanoate <-> H+ + NADH + (2S)-2-methyl-3-oxopropanoate  (cytosol)
   Genes: HFBJIN_01740 or HFBJIN_19555

Genes: HFBJIN_02335, HFBJIN_18645, HFBJIN_01740, HFBJIN_19555, HFBJIN_05825

Subsystem: androstenedione degradation